NAD phosphorylation and transhydrogenation in an organism or community that the file does not name
Subsystem of GCA_029023865.1 (dienerlab/2026_strain_course), a genome-scale metabolic model of an organism or community that the file does not name. It holds 6 reactions and 1 gene.

1. ATP:NAD+ 2'-phosphotransferase (rxn00077_c0), EC 2.7.1.23
   ATP + NAD → H+ + ADP + NADP  (cytosol)
   Genes: CP118969_1_369

2. NAD kinase (GTP) (rxn10056_c0), EC 2.7.1.23
   NAD + GTP → H+ + NADP + GDP  (cytosol)
   Genes: CP118969_1_369

3. NAD kinase (dATP) (rxn10057_c0), EC 2.7.1.23
   NAD + dATP → H+ + NADP + dADP  (cytosol)
   Genes: CP118969_1_369

4. NAD kinase (dGTP) (rxn10058_c0), EC 2.7.1.23
   NAD + dGTP → H+ + NADP + dGDP  (cytosol)
   Genes: CP118969_1_369

5. NAD kinase (dCTP) (rxn10059_c0), EC 2.7.1.23
   NAD + dCTP → H+ + NADP + dCDP  (cytosol)
   Genes: CP118969_1_369

6. NAD kinase (dTTP) (rxn10060_c0), EC 2.7.1.23
   NAD + TTP → H+ + NADP + dTDP  (cytosol)
   Genes: CP118969_1_369